One subsystem of D2R05 (sirno/niche_expansion_data), a genome-scale metabolic model of an organism or community that the file does not name: 3 reactions and 3 genes.
The model file names no subsystems; reactions are grouped by the subsystem or pathway that their identifiers have in BiGG, VMH, KEGG or MetaCyc, so a group may be only a fragment of its pathway.

- Dihydroneopterin → Glycolaldehyde + 2 Amino 4 hydroxy 6 hydroxymethyl 7 8 dihydropteridine in the cytosol. Dihydroneopterin aldolase, encoded by SEED_fig_6666666_289148_peg_1445.
- 4-Aminobenzoate + 2 Amino 4 hydroxy 6 hydroxymethyl 7 8 dihydropteridine → Dihydropteroate + H2O in the cytosol. Dihydropteroate synthase, encoded by SEED_fig_6666666_289148_peg_3740.
- Chorismate + Ammonium → 4-amino-4-deoxychorismate + H2O in the cytosol. PABB (EC 2.6.1.85), encoded by SEED_fig_6666666_289148_peg_3650.

Subsystem: Folate biosynthesis